34105.52 (emmamglass/PATHGENN): Methane metabolism
Organism: Streptobacillus moniliformis
4 reactions and 4 genes.
The model file names no subsystems; reactions are grouped by the subsystem or pathway that their identifiers have in BiGG, VMH, KEGG or MetaCyc, so a group may be only a fragment of its pathway.
The model names genes by KEGG entries, such as pgi:PG_0425. These are probably homologs, not this organism's own genes.

1. S-FORMYLGLUTATHIONE-HYDROLASE-RXN (rxn38706_c), EC 3.1.2.12
   S-Formylglutathione + H2O <=> Formate + GSH + H+  (cytosol)
   Genes: pgi:PG_0425

2. Fructose-Bisphosphate Aldolase, Putative (rxn31335_c), EC 4.1.2.13
   Glycerone-phosphate + Glyceraldehyde3-phosphate <=> D-fructose-1,6-bisphosphate  (cytosol)
   Genes: smf:Smon_0035

3. Fructose-1,6-Bisphosphatase, Putative / D-Fructose-1,6-Bisphosphate 1-Phosphohydrolase, Putative / Fbpase, Putative (rxn31218_c), EC 3.1.3.11
   D-fructose-1,6-bisphosphate + H2O <=> Phosphate + D-fructose-6-phosphate  (cytosol)
   Genes: smf:Smon_0291

4. Phosphofructokinase (rxn34257_c), EC 2.7.1.11
   ATP + D-fructose-6-phosphate <=> ADP + H+ + D-fructose-1,6-bisphosphate  (cytosol)
   Genes: smf:Smon_0412